jmc_AM1_KO (jeremymchacon/comets_protocols): Cysteine Metabolism
Organism: an organism or community that the file does not name
6 reactions.
The model file names no subsystems; reactions are grouped by the subsystem or pathway that their identifiers have in BiGG, VMH, KEGG or MetaCyc, so a group may be only a fragment of its pathway.

- Acetyl-CoA + ser-L <=> O-Acetyl-L-serine + Coenzyme A in the cytosol. Serine O-acetyltransferase (EC 2.3.1.30), no gene assigned.
- O-Acetyl-L-serine + Hydrogen sulfide => Acetate + cys-L in the cytosol. Cysteine synthase (EC 2.5.1.47, 2.5.1.65), no gene assigned.
- Adenosine 5'-phosphosulfate + ATP C10H12N5O13P3 => 3'-Phosphoadenylyl sulfate + ADP C10H12N5O10P2 + H+ in the cytosol. Adenylyl-sulfate kinase (EC 2.7.1.25), no gene assigned.
- 3'-Phosphoadenylyl sulfate + Reduced thioredoxin => 2 H+ + Adenosine 3',5'-bisphosphate + Sulfite + Oxidized thioredoxin in the cytosol. Phosphoadenylyl-sulfate reductase (thioredoxin) (EC 1.8.4.8), no gene assigned.
- H2O + Adenosine 3',5'-bisphosphate => AMP C10H12N5O7P + Phosphate in the cytosol. 3',5'-bisphosphate nucleotidase (EC 3.1.3.7, 3.1.3.97), no gene assigned.
- 3 H2O + Hydrogen sulfide + 3 Nicotinamide adenine dinucleotide phosphate <=> 5 H+ + 3 Nicotinamide adenine dinucleotide phosphate - reduced + Sulfite in the cytosol. Sulfite reductase (NADPH2) (EC 1.8.1.2), no gene assigned.